One subsystem of AGORA2 Pseudomonas putida BIRD 1, a genome-scale metabolic model of Pseudomonas putida BIRD 1, version 2.01: 24 reactions and 29 genes.
Reactions are grouped by the subsystem they have in other AGORA2 strains.

1. succinate dehyrdogenase, EC 1.3.99.1
   FADH2 + Ubiquinone-8 <=> FAD + Ubiquinol-8  (cytoplasm)
   Genes: (PPUBIRD1_RS08365 and PPUBIRD1_RS08360) or PPUBIRD1_RS08350 or PPUBIRD1_RS08355

2. 3-Carboxy-1-hydroxypropyl-ThPP:lipoamide, EC 1.2.4.2
   3-Carboxy-1-hydroxypropyl-ThPP + lipoamide <=> S-Succinyldihydrolipoamide + Thiamine diphosphate  (cytoplasm)
   Genes: 931281.3.1682_11.peg or 931281.3.1683_12.peg or 931281.3.1684_13.peg

3. 2-oxoglutarate dehydrogenase, EC 1.2.4.2
   2-Oxoglutarate + H+ + Thiamine diphosphate => 3-Carboxy-1-hydroxypropyl-ThPP + CO2  (cytoplasm)
   Genes: 931281.3.1682_11.peg or 931281.3.1683_12.peg or 931281.3.1684_13.peg

4. aconitase (half-reaction A, Citrate hydro-lyase), EC 4.2.1.3
   Citrate <=> cis-Aconitate + H2O  (cytoplasm)
   Genes: PPUBIRD1_RS16930 or (PPUBIRD1_RS16930 and PPUBIRD1_RS17935)

5. aconitase (half-reaction B, Isocitrate hydro-lyase), EC 4.2.1.3
   cis-Aconitate + H2O <=> Isocitrate  (cytoplasm)
   Genes: PPUBIRD1_RS16930 or (PPUBIRD1_RS17935 and PPUBIRD1_RS16930)

6. isocitrate dehydrogenase NAD irreversible
   Isocitrate + NAD+ => 2-Oxoglutarate + CO2 + NADH  (cytoplasm)

7. Isocitrate Dehydrogenase (NADP), EC 1.1.1.42
   Isocitrate + NADP+ => 2-Oxoglutarate + CO2 + NADPH  (cytoplasm)
   Genes: 931281.3.1822_10.peg or 931281.3.1822_10.peg or 931281.3.1823_7.peg

8. Isocitrate lyase, EC 4.1.3.1
   Isocitrate => glyoxylate + Succinate  (cytoplasm)
   Genes: 931281.3.1753_41.peg

9. succinate dehydrogenase
   FAD + Succinate => FADH2 + Fumarate  (cytoplasm)

10. fumarate reductase, EC 1.3.99.1
   Fumarate + Menaquinol 8 => Menaquinone 8 + Succinate  (cytoplasm)
   Genes: PPUBIRD1_RS08360 or (PPUBIRD1_RS08350 and unknown gene and PPUBIRD1_RS08355 and unknown genes or (PPUBIRD1_RS08360 and PPUBIRD1_RS08365)

11. Malate dehydrogenase (menaquinone 8 as acceptor), EC 1.1.5.4
   L-malate + Menaquinone 8 => Menaquinol 8 + Oxaloacetate  (cytoplasm)
   Genes: 931281.3.1297_40.peg or 931281.3.2831_40.peg

12. citrate synthase, EC 2.3.3.1, 2.3.3.16, 2.3.3.3
   Acetyl-CoA + H2O + Oxaloacetate => Citrate + CoA + H+  (cytoplasm)

13. Citrate Lyase, EC 4.1.3.6
   Citrate => Acetate + Oxaloacetate  (cytoplasm)

14. Malate Dehydrogenase, EC 1.1.1.299, 1.1.1.37
   L-malate + NAD+ <=> H+ + NADH + Oxaloacetate  (cytoplasm)
   Genes: 931281.3.2923_38.peg or 931281.3.4494_38.peg or 931281.3.700_38.peg

15. Oxaloacetate synthase, reversible, EC 2.3.3.1, 2.3.3.3, 4.1.3.7
   Citrate + CoA + H+ <=> Acetyl-CoA + H2O + Oxaloacetate  (cytoplasm)
   Genes: 931281.3.1677.peg

16. phosphoenolpyruvate carboxykinase, EC 4.1.1.49
   ATP + Oxaloacetate => ADP + CO2 + Phosphoenolpyruvate  (cytoplasm)
   Genes: PPUBIRD1_RS01400

17. succinate dehydrogenase (irreversible) (menaquinone8)
   Menaquinone 8 + Succinate => Fumarate + Menaquinol 8  (cytoplasm)
   Genes: 931281.3.1678_29.peg or 931281.3.1679_33.peg

18. fumarate reductase, EC 1.3.99.1
   Fumarate + Ubiquinol-8 => Ubiquinone-8 + Succinate  (cytoplasm)

19. succinate dehydrogenase (irreversible), EC 1.3.5.2
   Ubiquinone-8 + Succinate => Fumarate + Ubiquinol-8  (cytoplasm)
   Genes: 931281.3.1678_29.peg or 931281.3.1679_33.peg

20. Fumarase, EC 4.2.1.2
   Fumarate + H2O <=> L-malate  (cytoplasm)
   Genes: 931281.3.1003_36.peg or 931281.3.3894_36.peg or 931281.3.955_34.peg

21. (S)-Malate:FAD oxidoreductase, irreversible
   FAD + L-malate => FADH2 + Oxaloacetate  (cytoplasm)
   Genes: PPUBIRD1_RS04060 or PPUBIRD1_RS06520 or PPUBIRD1_RS14290

22. Malate dehydrogenase (ubiquinone 8 as acceptor), EC 1.1.5.4
   L-malate + Ubiquinone-8 => Oxaloacetate + Ubiquinol-8  (cytoplasm)
   Genes: 931281.3.1297_40.peg or 931281.3.2831_40.peg

23. succinyl-CoA synthetase (ADP-forming), EC 6.2.1.5
   ATP + CoA + Succinate <=> ADP + phosphate + Succinyl-CoA  (cytoplasm)
   Genes: 931281.3.1685_21.peg or 931281.3.1686_20.peg

24. succinyl-CoA:enzyme N6-(dihydrolipoyl)lysine S-succinyltransferase, irreversible
   dihydrolipoamide + Succinyl-CoA => S-Succinyldihydrolipoamide + CoA  (cytoplasm)
   Genes: 931281.3.1682_11.peg or 931281.3.1683_12.peg or 931281.3.1684_13.peg

Subsystem: Citric acid cycle